A KEGG organism pathway
Organism: Malania oleifera (Eukaryotes > Plants > Eudicots > Ximeniaceae) (part 10 of 13)
Genes are placed on KEGG's reference pathway by orthology. The organism may not use every step.

## Further reactions
* Chitin <=> Chitobiose. Chitin + H2O <=> Chitobiose + Chitin (R02334, EC 3.2.1.14). Catalysed by chitinase: 131145947, 131145948, 131146796, 131150927, 131150928, 131150929, 131150937, 131157489, 131157664, 131157712, 131157847; basic endochitinase B: 131150906, 131150914, 131150925, 131151360, 131152275, 131156576, 131163444, 131164051.
* Chitobiose <=> N-Acetyl-D-glucosamine. Chitobiose + H2O <=> 2 N-Acetyl-D-glucosamine (R00022, EC 3.2.1.52). Catalysed by hexosaminidase: 131152066, 131153094, 131165581.
* Uroporphyrinogen I <=> Coproporphyrinogen I. Uroporphyrinogen I <=> Coproporphyrinogen I + 4 CO2 (R04972, EC 4.1.1.37). Catalysed by uroporphyrinogen decarboxylase: 131146428, 131155964, 131165525.
* Protoporphyrin <=> Magnesium protoporphyrin. ATP + Protoporphyrin + Magnesium cation + H2O <=> ADP + Orthophosphate + Magnesium protoporphyrin + 2 H+ (R03877, EC 6.6.1.1). Catalysed by magnesium chelatase subunit H: 131167341; magnesium chelatase subunit D: 131149469; magnesium chelatase subunit I: 131144968.
* Magnesium protoporphyrin <=> Magnesium protoporphyrin monomethyl ester. S-Adenosyl-L-methionine + Magnesium protoporphyrin <=> S-Adenosyl-L-homocysteine + Magnesium protoporphyrin monomethyl ester (R04237, EC 2.1.1.11). Catalysed by magnesium-protoporphyrin O-methyltransferase: 131153988, 131159416.
* Links NADPH + Magnesium protoporphyrin monomethyl ester and NADP+ + Divinylprotochlorophyllide. Magnesium protoporphyrin monomethyl ester + 3 NADPH + 3 H+ + 3 Oxygen <=> Divinylprotochlorophyllide + 3 NADP+ + 5 H2O (R10068, EC 1.14.13.81). Catalysed by magnesium-protoporphyrin IX monomethyl ester (oxidative) cyclase: 131145176.
* Protochlorophyllide <=> Chlorophyllide. Chlorophyllide + NADP+ <=> Protochlorophyllide + NADPH + H+ (R03845, EC 1.3.1.33). Catalysed by protochlorophyllide reductase: 131147263.
* Chlorophyllide <=> Chlorophyll a. Chlorophyll a + H2O <=> Chlorophyllide + Phytol (R05618, EC 3.1.1.14). Catalysed by chlorophyllase: 131151759, 131151760.
* Chlorophyllide <=> Chlorophyll a. Chlorophyllide + Phytyl diphosphate <=> Chlorophyll a + Diphosphate (R06284, EC 2.5.1.62). Catalysed by chlorophyll/bacteriochlorophyll a synthase: 131167770.
* Chlorophyllide <=> 7(1)-Hydroxychlorophyllide a. Chlorophyllide + Oxygen + NADPH + H+ <=> 7(1)-Hydroxychlorophyllide a + H2O + NADP+ (R08203, EC 1.14.13.122). Catalysed by chlorophyllide a oxygenase: 131161783.
* 7(1)-Hydroxychlorophyllide a <=> Chlorophyllide b. 7(1)-Hydroxychlorophyllide a + Oxygen + NADPH + H+ <=> Chlorophyllide b + 2 H2O + NADP+ (R08204, EC 1.14.13.122). Catalysed by chlorophyllide a oxygenase: 131161783.
* 7(1)-Hydroxychlorophyllide a <=> Chlorophyllide b. 7(1)-Hydroxychlorophyllide a + NAD+ <=> Chlorophyllide b + NADH + H+ (R08914, EC 1.1.1.294). Catalysed by chlorophyll(ide) b reductase: 131158853, 131165849.
* 7(1)-Hydroxychlorophyllide a <=> Chlorophyllide b. 7(1)-Hydroxychlorophyllide a + NADP+ <=> Chlorophyllide b + NADPH + H+ (R08915, EC 1.1.1.294). Catalysed by chlorophyll(ide) b reductase: 131158853, 131165849.
* Divinylprotochlorophyllide <=> Protochlorophyllide. Divinylprotochlorophyllide + NADPH + H+ <=> Protochlorophyllide + NADP+ (R06896, EC 1.3.1.75). Catalysed by divinyl chlorophyllide a 8-vinyl-reductase: 131150608.
* Heme <=> Heme O. Heme + H2O + trans,trans-Farnesyl diphosphate <=> Heme O + Diphosphate (R07411, EC 2.5.1.141). Catalysed by heme o synthase: 131166136.
* Heme O <=> Heme A. Heme O + H2O + 2 Acceptor <=> Heme A + 2 Reduced acceptor (R07412, EC 1.17.99.9). Catalysed by heme a synthase: 131159421.
* Heme <=> Biliverdin. Heme + 6 Reduced ferredoxin + 3 Oxygen + 6 H+ <=> Biliverdin + Fe2+ + CO + 6 Oxidized ferredoxin + 3 H2O (R11579, EC 1.14.15.20). Catalysed by heme oxygenase (biliverdin-producing, ferredoxin): 131157332, 131157333.
* L-Proline <=> Hydroxyproline. L-Proline + 2-Oxoglutarate + Oxygen <=> Hydroxyproline + Succinate + CO2 (R01252, EC 1.14.11.2). Catalysed by prolyl 4-hydroxylase: 131146971, 131147809, 131151971, 131152122, 131152691, 131162130, 131167902.
* Hydroxyproline <=> L-1-Pyrroline-3-hydroxy-5-carboxylate. Hydroxyproline + NAD+ <=> L-1-Pyrroline-3-hydroxy-5-carboxylate + NADH + H+ (R03291, EC 1.5.1.2). Catalysed by pyrroline-5-carboxylate reductase: 131153425, 131167449.
* Hydroxyproline <=> L-1-Pyrroline-3-hydroxy-5-carboxylate. Hydroxyproline + NADP+ <=> L-1-Pyrroline-3-hydroxy-5-carboxylate + NADPH + H+ (R03293, EC 1.5.1.2). Catalysed by pyrroline-5-carboxylate reductase: 131153425, 131167449.
* alpha-D-Ribose 1-phosphate <=> D-Ribose 5-phosphate (R01057, EC 5.4.2.2). Catalysed by phosphoglucomutase: 131145979, 131152862.
* UMP <=> UTP. UTP + H2O <=> UMP + Diphosphate (R00662, EC 3.6.1.9). Catalysed by ectonucleotide pyrophosphatase/phosphodiesterase family member 1/3: 131157289.
* UMP <=> Uridine. UMP + H2O <=> Uridine + Orthophosphate (R00963, EC 3.1.3.5). Catalysed by 5'/3'-nucleotidase: 131151076, 131164939.
* UMP <=> Uracil. UMP + Diphosphate <=> Uracil + 5-Phospho-alpha-D-ribose 1-diphosphate (R00966, EC 2.4.2.9). Catalysed by uracil phosphoribosyltransferase: 131159860.
* UMP <=> Uridine. UTP + Uridine <=> UDP + UMP (R00967). Catalysed by uridine kinase: 131146108, 131153083, 131167993, 131168055, 131168268.
* UMP <=> Uridine. GTP + Uridine <=> GDP + UMP (R00968, EC 2.7.1.48). Catalysed by uridine kinase: 131146108, 131153083, 131167993, 131168055, 131168268.
* UMP <=> Uridine. ITP + Uridine <=> IDP + UMP (R00970). Catalysed by uridine kinase: 131146108, 131153083, 131167993, 131168055, 131168268.
* UMP <=> Uridine. dGTP + Uridine <=> dGDP + UMP (R01880). Catalysed by uridine kinase: 131146108, 131153083, 131167993, 131168055, 131168268.
* UMP <=> Uridine. dTTP + Uridine <=> dTDP + UMP (R02097). Catalysed by uridine kinase: 131146108, 131153083, 131167993, 131168055, 131168268.
* UMP <=> Uridine. dCTP + Uridine <=> dCDP + UMP (R02327). Catalysed by uridine kinase: 131146108, 131153083, 131167993, 131168055, 131168268.
* UMP <=> Uridine. dUTP + Uridine <=> dUDP + UMP (R02332). Catalysed by uridine kinase: 131146108, 131153083, 131167993, 131168055, 131168268.
* Riboflavin <=> FMN. FMN + H2O <=> Riboflavin + Orthophosphate (R00548, EC 3.1.3.102, 3.1.3.2). Catalysed by tartrate-resistant acid phosphatase type 5: 131144124; FMN hydrolase / 5-amino-6-(5-phospho-D-ribitylamino)uracil phosphatase: 131154315; riboflavin kinase / FMN hydrolase: 131149677, 131161323.
* FAD <=> FMN. FAD + H2O <=> AMP + FMN (R00160, EC 3.6.1.18, 3.6.1.9). Catalysed by ectonucleotide pyrophosphatase/phosphodiesterase family member 1/3: 131157289; ADP-ribose/FAD diphosphatase: 131167969.
* Thiamin diphosphate <=> Thiamin monophosphate. Thiamin diphosphate + H2O <=> Thiamin monophosphate + Orthophosphate (R00615, EC 3.6.1.15, 3.6.1.-). Catalysed by nucleoside-triphosphatase: 131151635; ribosome biogenesis GTPase / thiamine phosphate phosphatase: 131144735.
* Thiamin diphosphate <=> Thiamin triphosphate. Thiamin diphosphate + ADP <=> Thiamin triphosphate + AMP (R11319, EC 2.7.4.3). Catalysed by adenylate kinase: 131148740, 131157907, 131159461, 131159468, 131161994, 131167077, 131168160.
* 1-Phosphatidyl-D-myo-inositol <=> Inositol 1-phosphate. 1-Phosphatidyl-D-myo-inositol + H2O <=> Inositol 1-phosphate + 1,2-Diacyl-sn-glycerol (R03332, EC 3.1.4.3). Catalysed by phospholipase C: 131149093, 131149903, 131160682, 131166272.
* Inositol 1-phosphate <=> myo-Inositol. Inositol 1-phosphate + H2O <=> myo-Inositol + Orthophosphate (R01185, EC 3.1.3.25). Catalysed by myo-inositol-1(or 4)-monophosphatase: 131159738; inositol-phosphate phosphatase / L-galactose 1-phosphate phosphatase: 131152859; inositol-phosphate phosphatase / L-galactose 1-phosphate phosphatase / histidinol-phosphatase: 131156480.
* myo-Inositol + CDP-diacylglycerol <=> 1-Phosphatidyl-D-myo-inositol. CDP-diacylglycerol + myo-Inositol <=> CMP + 1-Phosphatidyl-D-myo-inositol (R01802, EC 2.7.8.11). Catalysed by CDP-diacylglycerol--inositol 3-phosphatidyltransferase: 131153201, 131156640.
* 1-Phosphatidyl-D-myo-inositol <=> 1-Phosphatidyl-1D-myo-inositol 3-phosphate. ATP + 1-Phosphatidyl-D-myo-inositol <=> ADP + 1-Phosphatidyl-1D-myo-inositol 3-phosphate (R03362, EC 2.7.1.137). Catalysed by phosphatidylinositol 3-kinase: 131145011.
* 1-Phosphatidyl-D-myo-inositol <=> 1-Phosphatidyl-1D-myo-inositol 3-phosphate. 1-Phosphatidyl-1D-myo-inositol 3-phosphate + H2O <=> 1-Phosphatidyl-D-myo-inositol + Orthophosphate (R03363, EC 3.1.3.67). Catalysed by phosphatidylinositol-3,4,5-trisphosphate 3-phosphatase and dual-specificity protein phosphatase PTEN: 131154891, 131157514.
* 1-Phosphatidyl-D-myo-inositol <=> 1-Phosphatidyl-1D-myo-inositol 4-phosphate. 1-Phosphatidyl-1D-myo-inositol 4-phosphate + H2O <=> 1-Phosphatidyl-D-myo-inositol + Orthophosphate (R11680, EC 3.1.3.-). Catalysed by phosphatidylinositol 4-phosphatase: 131156281, 131168627.
* (GlcN)1 (Ino(acyl)-P)1 (Man)4 (EtN)1 (P)1 <=> (GlcN)1 (Ino(acyl)-P)1 (Man)4 (EtN)2 (P)2. Phosphatidylethanolamine + G00140 <=> 1,2-Diacyl-sn-glycerol + G00141 (R05923, EC 2.7.-.-). Catalysed by GPI ethanolamine phosphate transferase 2/3 subunit F: 131157042; GPI ethanolamine phosphate transferase 3 subunit O: 131165370.
* (GlcN)1 (Ino(acyl)-P)1 (Man)4 (EtN)2 (P)2 <=> (GlcN)1 (Ino(acyl)-P)1 (Man)4 (EtN)3 (P)3. Phosphatidylethanolamine + G00141 <=> 1,2-Diacyl-sn-glycerol + G00151 (R05924, EC 2.7.-.-). Catalysed by GPI ethanolamine phosphate transferase 2/3 subunit F: 131157042; ethanolamine phosphate transferase 2 subunit G: 131157955.
* Menaquinone <=> Menaquinol. Menaquinone + H+ + NADH <=> Menaquinol + NAD+ (R02964, EC 1.6.5.2). Catalysed by NAD(P)H dehydrogenase (quinone): 131147582, 131152938, 131156027, 131156685, 131158561, 131160533.
* 2-Polyprenyl-6-methoxyphenol <=> 2-Polyprenyl-6-methoxy-1,4-benzoquinone. 2-Polyprenyl-6-methoxyphenol + Oxygen <=> 2-Polyprenyl-6-methoxy-1,4-benzoquinone + H2O (R08773, EC 1.14.13.-). Catalysed by 4-hydroxy-3-polyprenylbenzoate 5-hydroxylase / 2-methoxy-6-polyprenylphenol 4-hydroxylase: 131152154.
* 2-Polyprenyl-6-methoxy-1,4-benzoquinone <=> 2-Polyprenyl-3-methyl-6-methoxy-1,4-benzoquinone. 2-Polyprenyl-6-methoxy-1,4-benzoquinone + S-Adenosyl-L-methionine <=> 2-Polyprenyl-3-methyl-6-methoxy-1,4-benzoquinone + S-Adenosyl-L-homocysteine (R08774). Catalysed by 2-methoxy-6-polyprenyl-1,4-benzoquinol methylase: 131159293.
* L-Homocysteine <=> L-Methionine. S-Methyl-L-methionine + L-Homocysteine <=> 2 L-Methionine (R11063, EC 2.1.1.10). Catalysed by homocysteine S-methyltransferase: 131152437, 131154581, 131155198.
* UDP-N-acetylmuramoyl-L-alanyl-D-glutamyl-6-carboxy-L-lysyl-D-alanyl-D-alanine <=> Undecaprenyl-diphospho-N-acetylmuramoyl-L-alanyl-D-glutamyl-meso-2,6-diaminopimeloyl-D-alanyl-D-alanine. UDP-N-acetylmuramoyl-L-alanyl-D-glutamyl-6-carboxy-L-lysyl-D-alanyl-D-alanine + di-trans,poly-cis-Undecaprenyl phosphate <=> UMP + Undecaprenyl-diphospho-N-acetylmuramoyl-L-alanyl-D-glutamyl-meso-2,6-diaminopimeloyl-D-alanyl-D-alanine (R05630, EC 2.7.8.13). Catalysed by phospho-N-acetylmuramoyl-pentapeptide-transferase: 131144298.
* Undecaprenyl-diphospho-N-acetylmuramoyl-L-alanyl-D-glutamyl-meso-2,6-diaminopimeloyl-D-alanyl-D-alanine <=> Undecaprenyl-diphospho-N-acetylmuramoyl-(N-acetylglucosamine)-L-alanyl-D-glutamyl-meso-2,6-diaminopimeloyl-D-alanyl-D-alanine. Undecaprenyl-diphospho-N-acetylmuramoyl-L-alanyl-D-glutamyl-meso-2,6-diaminopimeloyl-D-alanyl-D-alanine + UDP-N-acetyl-alpha-D-glucosamine <=> Undecaprenyl-diphospho-N-acetylmuramoyl-(N-acetylglucosamine)-L-alanyl-D-glutamyl-meso-2,6-diaminopimeloyl-D-alanyl-D-alanine + UDP (R05032, EC 2.4.1.227). Catalysed by UDP-N-acetylglucosamine--N-acetylmuramyl-(pentapeptide) pyrophosphoryl-undecaprenol N-acetylglucosamine transferase: 131145992.
* UDP-glucose <=> D-Glucose 1-phosphate. UDP-glucose + H2O <=> UMP + D-Glucose 1-phosphate (R00287, EC 3.6.1.9). Catalysed by ectonucleotide pyrophosphatase/phosphodiesterase family member 1/3: 131157289.
* Sucrose <=> D-Glucose + D-Fructose. Sucrose + H2O <=> D-Fructose + D-Glucose (R00801, EC 3.2.1.20, 3.2.1.26). Catalysed by alpha-glucosidase: 131157062, 131157063; beta-fructofuranosidase: 131146739, 131162891, 131164292, 131164932, 131164933, 131164934.
* alpha,alpha-Trehalose <=> D-Glucose. alpha,alpha-Trehalose + H2O <=> 2 D-Glucose (R00010, EC 3.2.1.28). Catalysed by alpha,alpha-trehalase: 131157680, 131157981.
* UDP-glucose <=> Sucrose. UDP-glucose + D-Fructose <=> UDP + Sucrose (R00806, EC 2.4.1.13). Catalysed by sucrose synthase: 131150868, 131153294, 131154240, 131154928, 131157276, 131159768.
* UDP-glucose <=> alpha,alpha'-Trehalose 6-phosphate. UDP-glucose + alpha-D-Glucose 6-phosphate <=> UDP + alpha,alpha'-Trehalose 6-phosphate (R02737, EC 2.4.1.15). Catalysed by trehalose 6-phosphate synthase/phosphatase: 131144092, 131144339, 131146498, 131148093, 131152838, 131157124, 131157474, 131164200, 131164332.
* alpha,alpha'-Trehalose 6-phosphate <=> alpha,alpha-Trehalose. alpha,alpha'-Trehalose 6-phosphate + H2O <=> alpha,alpha-Trehalose + Orthophosphate (R02778, EC 3.1.3.12). Catalysed by trehalose 6-phosphate phosphatase: 131145416, 131146313, 131160327, 131162453, 131164620; trehalose 6-phosphate synthase/phosphatase: 131144092, 131144339, 131146498, 131148093, 131152838, 131157124, 131157474, 131164200, 131164332.
* Cellobiose <=> D-Glucose. Cellobiose + H2O <=> 2 D-Glucose (R00306, EC 3.2.1.21). Catalysed by beta-glucosidase: 131144037, 131144038, 131144324, 131152739, 131155700, 131159242, 131159245, 131159246, 131159247, 131159248, 131159249, 131161374, 131167507, 131167510, 131167512; beta-glucosidase: 131147716, 131149786, 131149787, 131151936, 131166298, 131166577; beta-glucosidase: 131150735, 131160182, 131164849.
* Cellulose <=> Cellodextrin. Cellulose + H2O <=> Cellulose + Cellodextrin (R11307, EC 3.2.1.4). Catalysed by endoglucanase: 131145727, 131151513, 131153170, 131153194, 131153840, 131154927, 131155825, 131155826, 131156442, 131156987, 131161294, 131161295, 131161296, 131161788, 131164745.
* Cellodextrin <=> Cellobiose. Cellodextrin + (n-2) H2O <=> (n-2) D-Glucose + Cellobiose (R02887, EC 3.2.1.21). Catalysed by beta-glucosidase: 131144037, 131144038, 131144324, 131152739, 131155700, 131159242, 131159245, 131159246, 131159247, 131159248, 131159249, 131161374, 131167507, 131167510, 131167512; beta-glucosidase: 131147716, 131149786, 131149787, 131151936, 131166298, 131166577; beta-glucosidase: 131150735, 131160182, 131164849.
* Cellodextrin <=> Cellobiose (R11308, EC 3.2.1.4). Catalysed by endoglucanase: 131145727, 131151513, 131153170, 131153194, 131153840, 131154927, 131155825, 131155826, 131156442, 131156987, 131161294, 131161295, 131161296, 131161788, 131164745.
* 1,3-beta-D-Glucan <=> D-Glucose. 1,3-beta-D-Glucan + H2O <=> D-Glucose + 1,3-beta-D-Glucan (R00308, EC 3.2.1.39). Catalysed by glucan endo-1,3-beta-glucosidase 1/2/3: 131152776, 131154288, 131160143; glucan endo-1,3-beta-glucosidase 4: 131149745; glucan endo-1,3-beta-glucosidase 5/6: 131151620, 131166270.
* beta-D-Glucoside <=> D-Glucose. beta-D-Glucoside + H2O <=> D-Glucose + ROH (R03527, EC 3.2.1.21). Catalysed by beta-glucosidase: 131144037, 131144038, 131144324, 131152739, 131155700, 131159242, 131159245, 131159246, 131159247, 131159248, 131159249, 131161374, 131167507, 131167510, 131167512; beta-glucosidase: 131147716, 131149786, 131149787, 131151936, 131166298, 131166577; beta-glucosidase: 131150735, 131160182, 131164849.
* UDP-glucuronate <=> UDP-apiose. UDP-glucuronate <=> UDP-apiose + CO2 (R01386). Catalysed by UDP-apiose/xylose synthase: 131147654.
* D-Glucuronolactone <=> D-Glucarate. D-Glucuronolactone + NAD+ + 2 H2O <=> D-Glucarate + NADH + H+ (R02957, EC 1.2.1.3). Catalysed by aldehyde dehydrogenase (NAD+): 131144348, 131145464, 131147861, 131148976, 131160208, 131161962, 131164840, 131168043.
* (GlcNAc)3 (LFuc)1 (Man)3 (Asn)1 <=> (GlcNAc)3 (LFuc)2 (Man)3. GDP-L-fucose + G10770 <=> GDP + G05477 (R11318, EC 2.4.1.214). Catalysed by glycoprotein 3-alpha-L-fucosyltransferase: 131156532.
* (GlcNAc)4 (Man)3 (Asn)1 <=> (GlcNAc)4 (Man)3 (Xyl)1 (Asn)1. UDP-D-xylose + G00015 <=> UDP + G00179 (R06016, EC 2.4.2.38). Catalysed by glycoprotein 2-beta-D-xylosyltransferase: 131165612.
* (GlcNAc)4 (Man)3 (Xyl)1 (Asn)1 <=> (GlcNAc)4 (LFuc)1 (Man)3 (Xyl)1 (Asn)1. GDP-L-fucose + G00179 <=> GDP + G13056 (R09318, EC 2.4.1.214). Catalysed by glycoprotein 3-alpha-L-fucosyltransferase: 131156532.
* Indole-3-acetaldehyde <=> Indole-3-acetate. Indole-3-acetaldehyde + NAD+ + H2O <=> Indole-3-acetate + NADH + H+ (R02678, EC 1.2.1.3). Catalysed by aldehyde dehydrogenase (NAD+): 131144348, 131145464, 131147861, 131148976, 131160208, 131161962, 131164840, 131168043.
* Indolepyruvate <=> Indole-3-acetate. Indolepyruvate + NADPH + H+ + Oxygen <=> Indole-3-acetate + NADP+ + H2O + CO2 (R10181, EC 1.14.13.168). Catalysed by indole-3-pyruvate monooxygenase: 131151612, 131151736, 131152205, 131155161, 131155353, 131155466, 131155642, 131157737, 131161900.
* (Indol-3-yl)acetamide <=> Indole-3-acetate. (Indol-3-yl)acetamide + H2O <=> Indole-3-acetate + Ammonia (R03096, EC 3.5.1.4). Catalysed by amidase: 131152672, 131152674, 131152675, 131156729, 131156730.
* Indolylmethylthiohydroximate <=> Indolylmethyl-desulfoglucosinolate. Indolylmethylthiohydroximate + UDP-glucose <=> Indolylmethyl-desulfoglucosinolate + UDP (R08164, EC 2.4.1.195). Catalysed by N-hydroxythioamide S-beta-glucosyltransferase: 131144225, 131145589.
* L-Tryptophan <=> Indolepyruvate. L-Tryptophan + Pyruvate <=> Indolepyruvate + L-Alanine (R10180, EC 2.6.1.99). Catalysed by L-tryptophan---pyruvate aminotransferase: 131144381, 131144480, 131144545, 131146086.
* 3,4-Dihydroxy-L-phenylalanine <=> L-Tyrosine. Oxygen + 2 L-Tyrosine <=> 2 3,4-Dihydroxy-L-phenylalanine (R00031, EC 1.10.3.1). Catalysed by polyphenol oxidase: 131144491.
* 3,4-Dihydroxy-L-phenylalanine <=> Dopaquinone. Oxygen + 2 3,4-Dihydroxy-L-phenylalanine <=> 2 Dopaquinone + 2 H2O (R00045, EC 1.10.3.1). Catalysed by polyphenol oxidase: 131144491.
* 3-Hydroxyanthranilate <=> Cinnavalininate. 2 3-Hydroxyanthranilate + 4 Oxygen <=> Cinnavalininate + 2 Superoxide + 2 Hydrogen peroxide + 2 H+ (R02670, EC 1.11.1.6). Catalysed by catalase: 131162204, 131162205.
* Nicotinate D-ribonucleotide <=> Nicotinate. Nicotinate D-ribonucleotide + Diphosphate + ADP + Orthophosphate <=> Nicotinate + 5-Phospho-alpha-D-ribose 1-diphosphate + ATP + H2O + H+ (R01724, EC 6.3.4.21). Catalysed by nicotinate phosphoribosyltransferase: 131144368.
* Nicotinate D-ribonucleotide <=> Deamino-NAD+. Deamino-NAD+ + H2O <=> AMP + Nicotinate D-ribonucleotide (R03004, EC 3.6.1.22, 3.6.1.9). Catalysed by ectonucleotide pyrophosphatase/phosphodiesterase family member 1/3: 131157289; NAD+ diphosphatase: 131157222.
* Nicotinate D-ribonucleotide <=> Nicotinate D-ribonucleoside. Nicotinate D-ribonucleotide + H2O <=> Nicotinate D-ribonucleoside + Orthophosphate (R03346, EC 3.1.3.5, 3.1.3.-). Catalysed by 5'/3'-nucleotidase: 131151076, 131164939; pyrimidine and pyridine-specific 5'-nucleotidase: 131156517.
* Nicotinate D-ribonucleoside <=> Nicotinate. Nicotinate D-ribonucleoside + H2O <=> Nicotinate + D-Ribose (R10046, EC 3.2.2.3). Catalysed by uridine nucleosidase: 131150394, 131160998.
* NAD+ <=> NADP+. ATP + NAD+ <=> ADP + NADP+ (R00104, EC 2.7.1.23). Catalysed by NAD+ kinase: 131147968, 131157195, 131161874.
* NAD+ <=> Nicotinamide. NAD+ + Histone N6-acetyl-L-lysine + H2O <=> Nicotinamide + Histone-L-lysine + O-Acetyl-ADP-ribose + H+ (R10633, EC 2.3.1.286). Catalysed by NAD-dependent protein deacetylase/lipoamidase sirtuin 4: 131160638; NAD-dependent protein deacetylase sirtuin 6: 131144478.
* NAD+ <=> Nicotinamide. NAD+ + Protein N6-acetyl-L-lysine + H2O <=> Nicotinamide + Protein lysine + O-Acetyl-ADP-ribose + H+ (R10634, EC 2.3.1.286). Catalysed by NAD-dependent protein deacetylase/lipoamidase sirtuin 4: 131160638; NAD-dependent protein deacetylase sirtuin 6: 131144478.
* dGDP <=> dGTP. dGTP + Pyruvate <=> dGDP + Phosphoenolpyruvate (R01858, EC 2.7.1.40). Catalysed by pyruvate kinase: 131145406, 131145437, 131147790, 131151813, 131153319, 131154052, 131163890, 131165596, 131167630, 131167999.
* dGDP <=> dGMP. ATP + dGMP <=> ADP + dGDP (R02090, EC 2.7.4.8). Catalysed by guanylate kinase: 131149710, 131150231, 131167369.
* dCDP <=> dCMP. ATP + dCMP <=> ADP + dCDP (R01665, EC 2.7.4.14). Catalysed by UMP-CMP kinase: 131146786, 131159662, 131165329.
* dCDP <=> dCMP. dCDP + H2O <=> dCMP + Orthophosphate (R01667, EC 3.6.1.12). Catalysed by dCTP diphosphatase: 131145423, 131151267, 131155371.
* Links Enzyme N6-(lipoyl)lysine + 4-Methyl-2-oxopentanoate and [Dihydrolipoyllysine-residue (2-methylpropanoyl)transferase] S-(3-methylbutanoyl)dihydrolipoyllysine. 4-Methyl-2-oxopentanoate + Enzyme N6-(lipoyl)lysine <=> [Dihydrolipoyllysine-residue (2-methylpropanoyl)transferase] S-(3-methylbutanoyl)dihydrolipoyllysine + CO2 (R01702, EC 1.2.4.4). Catalysed by 2-oxoisovalerate dehydrogenase E1 component subunit alpha: 131161568, 131164956; 2-oxoisovalerate dehydrogenase E1 component subunit beta: 131147807.
* (22S)-22-Hydroxycampest-4-en-3-one <=> Campest-4-en-3-one. Campest-4-en-3-one + Oxygen + [Reduced NADPH---hemoprotein reductase] <=> (22S)-22-Hydroxycampest-4-en-3-one + [Oxidized NADPH---hemoprotein reductase] + H2O (R07452, EC 1.14.14.178). Catalysed by steroid 22S-hydroxylase: 131162668; steroid 22S-hydroxylase: 131168519.
* 22alpha-Hydroxy-5alpha-campestan-3-one <=> 5alpha-Campestan-3-one. 5alpha-Campestan-3-one + Oxygen + [Reduced NADPH---hemoprotein reductase] <=> 22alpha-Hydroxy-5alpha-campestan-3-one + [Oxidized NADPH---hemoprotein reductase] + H2O (R07453, EC 1.14.14.178). Catalysed by steroid 22S-hydroxylase: 131162668; steroid 22S-hydroxylase: 131168519.
* 5alpha-Campestan-3-one <=> Campest-4-en-3-one. Campest-4-en-3-one + NADPH + H+ <=> 5alpha-Campestan-3-one + NADP+ (R07429, EC 1.3.1.22). Catalysed by steroid 5-alpha-reductase: 131143527.
* 6-Deoxoteasterone <=> 6-Deoxocathasterone. 6-Deoxocathasterone + Oxygen <=> 6-Deoxoteasterone + H2O (R07448, EC 1.14.-.-). Catalysed by 3-epi-6-deoxocathasterone 23-monooxygenase: 131155914; 3-epi-6-deoxocathasterone 23-monooxygenase: 131164909.
* 3-Dehydro-6-deoxoteasterone <=> 6-Deoxoteasterone. 6-Deoxoteasterone + [Reduced NADPH---hemoprotein reductase] + Oxygen <=> 3-Dehydro-6-deoxoteasterone + [Oxidized NADPH---hemoprotein reductase] + 2 H2O (R12965, EC 1.14.19.79). Catalysed by 3beta,22alpha-dihydroxysteroid 3-dehydrogenase: 131165932.
* 1,4-beta-D-Mannan <=> D-Mannose. 1,4-beta-D-Mannan + (n-1) H2O <=> n D-Mannose (R01332, EC 3.2.1.78). Catalysed by mannan endo-1,4-beta-mannosidase: 131148098, 131159960, 131161299, 131161303, 131161792, 131161820, 131163055, 131163773.
* GDP-mannose <=> GDP-L-gulose (R07672, EC 5.1.3.18). Catalysed by GDP-D-mannose 3', 5'-epimerase: 131152649.
* GDP-L-gulose <=> GDP-L-galactose (R07673, EC 5.1.3.-). Catalysed by GDP-D-mannose 3', 5'-epimerase: 131152649.
* Ascorbate <=> Dehydroascorbate. Oxygen + 2 Ascorbate <=> 2 Dehydroascorbate + 2 H2O (R00068, EC 1.10.3.3). Catalysed by L-ascorbate oxidase: 131148361, 131148469, 131148470, 131149010.
* Ascorbate <=> Monodehydroascorbate. NAD+ + 2 Ascorbate <=> NADH + 2 Monodehydroascorbate + H+ (R00095, EC 1.6.5.4). Catalysed by monodehydroascorbate reductase (NADH): 131157142, 131162004, 131168479.
* Ascorbate <=> Dehydroascorbate. Ascorbate + Hydrogen peroxide <=> Dehydroascorbate + 2 H2O (R00644, EC 1.11.1.11). Catalysed by L-ascorbate peroxidase: 131148126, 131152101, 131155806, 131156655, 131161961, 131167932.
* Ascorbate <=> Dehydroascorbate. Dehydroascorbate + 2 Glutathione <=> Glutathione disulfide + Ascorbate (R01108, EC 1.8.5.1). Catalysed by glutathione dehydrogenase/transferase: 131160419, 131165588.
* Ascorbate <=> Monodehydroascorbate. 2 Ascorbate + Hydrogen peroxide <=> 2 Monodehydroascorbate + 2 H2O (R09540, EC 1.11.1.11). Catalysed by L-ascorbate peroxidase: 131148126, 131152101, 131155806, 131156655, 131161961, 131167932.
* Formate <=> CO2. Formate + NAD+ <=> H+ + CO2 + NADH (R00519, EC 1.17.1.9). Catalysed by formate dehydrogenase: 131168005.
* Oxalate <=> Oxalyl-CoA. ATP + Oxalate + CoA <=> AMP + Diphosphate + Oxalyl-CoA (R01558, EC 6.2.1.8). Catalysed by oxalate---CoA ligase: 131146620.
* 4-Guanidinobutanamide <=> 4-Guanidinobutanoate. 4-Guanidinobutanamide + H2O <=> 4-Guanidinobutanoate + Ammonia (R03180, EC 3.5.1.4). Catalysed by amidase: 131152672, 131152674, 131152675, 131156729, 131156730.
* Indole <=> L-Tryptophan. L-Serine + Indole <=> L-Tryptophan + H2O (R00674, EC 4.2.1.20). Catalysed by tryptophan synthase alpha chain: 131150660; tryptophan synthase beta chain: 131153019; tryptophan synthase beta chain: 131143803.
* Pyridoxal phosphate <=> Pyridoxamine phosphate. Pyridoxamine phosphate + H2O + Oxygen <=> Pyridoxal phosphate + Ammonia + Hydrogen peroxide (R00277, EC 1.4.3.5). Catalysed by pyridoxamine 5'-phosphate oxidase: 131166106.
* Pyridoxamine phosphate <=> Pyridoxamine. ATP + Pyridoxamine <=> ADP + Pyridoxamine phosphate (R02493, EC 2.7.1.35). Catalysed by pyridoxine kinase: 131159452.
* Pyridoxamine phosphate <=> Pyridoxamine. Pyridoxamine + Orthophosphate <=> Pyridoxamine phosphate + H2O (R02494, EC 3.1.3.74). Catalysed by pyridoxal phosphate phosphatase PHOSPHO2: 131158003, 131164036, 131164037, 131164038.
* D-Gluconic acid <=> 6-Phospho-D-gluconate. ATP + D-Gluconic acid <=> ADP + 6-Phospho-D-gluconate (R01737, EC 2.7.1.12). Catalysed by gluconokinase: 131151924.
* O-Phospho-L-serine <=> L-Cysteine. O-Phospho-L-serine + Hydrogen sulfide <=> L-Cysteine + Orthophosphate (R07274, EC 2.5.1.47). Catalysed by cysteine synthase: 131150500, 131150501, 131152602, 131153192, 131165060.
* N-Formyl-4-amino-5-aminomethyl-2-methylpyrimidine <=> 4-Amino-5-aminomethyl-2-methylpyrimidine. N-Formyl-4-amino-5-aminomethyl-2-methylpyrimidine + H2O <=> 4-Amino-5-aminomethyl-2-methylpyrimidine + Formate (R11313, EC 3.5.1.-). Catalysed by formylaminopyrimidine deformylase / aminopyrimidine aminohydrolase: 131152035.
* 4-Amino-5-aminomethyl-2-methylpyrimidine <=> 4-Amino-5-hydroxymethyl-2-methylpyrimidine. 4-Amino-5-aminomethyl-2-methylpyrimidine + H2O <=> 4-Amino-5-hydroxymethyl-2-methylpyrimidine + Ammonia (R09993, EC 3.5.99.-). Catalysed by formylaminopyrimidine deformylase / aminopyrimidine aminohydrolase: 131152035; thiamine phosphate phosphatase / amino-HMP aminohydrolase: 131154363, 131155758.
* Androstenedione <=> 5alpha-Androstane-3,17-dione. 5alpha-Androstane-3,17-dione + NADP+ <=> Androstenedione + NADPH + H+ (R10242, EC 1.3.1.22). Catalysed by 3-oxo-5-alpha-steroid 4-dehydrogenase 3 / polyprenol reductase: 131162386.
* Estrone <=> Estradiol-17beta. Estradiol-17beta + NAD+ <=> Estrone + NADH + H+ (R02352, EC 1.1.1.62). Catalysed by 17beta-estradiol 17-dehydrogenase / very-long-chain 3-oxoacyl-CoA reductase: 131144665, 131144666, 131144667, 131155326.
* Estriol <=> 16alpha-Hydroxyestrone. Estriol + NAD+ <=> 16alpha-Hydroxyestrone + NADH + H+ (R04681, EC 1.1.1.62). Catalysed by 17beta-estradiol 17-dehydrogenase / very-long-chain 3-oxoacyl-CoA reductase: 131144665, 131144666, 131144667, 131155326.
* Estriol <=> 16alpha-Hydroxyestrone. Estriol + NADP+ <=> 16alpha-Hydroxyestrone + NADPH + H+ (R04682, EC 1.1.1.62). Catalysed by 17beta-estradiol 17-dehydrogenase / very-long-chain 3-oxoacyl-CoA reductase: 131144665, 131144666, 131144667, 131155326.
* Estrone <=> Estradiol-17beta. Estradiol-17beta + NADP+ <=> Estrone + NADPH + H+ (R02353, EC 1.1.1.62). Catalysed by 17beta-estradiol 17-dehydrogenase / very-long-chain 3-oxoacyl-CoA reductase: 131144665, 131144666, 131144667, 131155326.
* Thymidine <=> dTMP. ATP + Thymidine <=> ADP + dTMP (R01567, EC 2.7.1.21). Catalysed by thymidine kinase: 131148620, 131148646, 131153305.

This pathway is Metabolic pathways - Malania oleifera.
KEGG pathway mof01100
